One subsystem of Faecalibacterium prausnitzii M21/2 (cgj-tang/MAMBO_MCMC_run), a genome-scale metabolic model of Faecalibacterium prausnitzii M21/2: 3 reactions and 1 gene.
The model file names no subsystems; reactions are grouped by the subsystem or pathway that their identifiers have in BiGG, VMH, KEGG or MetaCyc, so a group may be only a fragment of its pathway.

1. GTP 7,8-8,9-dihydrolase Folate biosynthesis EC:3.5.4.16
   GTP + H2O → Formamidopyrimidine nucleoside triphosphate  (cytosol)
   Genes: g.1374.peg.564 [g62]

2. 2-Amino-4-hydroxy-6-(erythro-1,2,3-trihydroxypropyl) dihydropteridine triphosphate 7,8-8,9-dihydrolase Folate biosynthesis EC:3.5.4.16
   7,8-dihydroneopterin 3'-triphosphate(4-) + H2O → 2,5-Diamino-6-(5-triphosphoryl-3,4-trihydroxy-2-oxopentyl)- amino-4-oxopyrimidine  (cytosol)
   Genes: g.1374.peg.564 [g62]

3. GTP 7,8-8,9-dihydrolase Folate biosynthesis EC:3.5.4.16
   2,5-Diaminopyrimidine nucleoside triphosphate → 2,5-Diamino-6-(5-triphosphoryl-3,4-trihydroxy-2-oxopentyl)- amino-4-oxopyrimidine  (cytosol)
   Genes: g.1374.peg.564 [g62]

Subsystem: TETRAHYDROBIOPTERIN METABOLISM